CA1 (SystemsBioinformatics/pub-data): Alanine and Aspartate Metabolism
Organism: Pseudomonas putida KT2440
10 reactions and 20 genes.
The model file names no subsystems; reactions are grouped by the subsystem or pathway that their identifiers have in BiGG, VMH, KEGG or MetaCyc, so a group may be only a fragment of its pathway.

1. Alanine racemase, EC 5.1.1.1
   L-Alanine ⇌ D-Alanine  (cytosol)
   Genes: PP_3722 or PP_5269
   Note: BioCyc: META:ALARACECAT-RXN
BioPath Reaction: RXN01498
MetaNetX (MNX) Equation: MNXR626
KEGG Reaction: R00401
RHEA: 20249;20250;20251;20252
UniPathway Reaction: UCR00401;UER00497

2. D-Amino acid dehydrogenase, EC 1.4.99.1
   H2O + FAD + D-Alanine → Ammonium + Pyruvate + FADH2  (cytosol)
   Genes: PP_4311 or PP_4434 or PP_5270
   Note: MetaNetX (MNX) Equation: MNXR82105

3. L-alanine transaminase, EC 2.6.1.2
   2-Oxoglutarate + L-Alanine ⇌ L-Glutamate + Pyruvate  (cytosol)
   Genes: PP_0817 or PP_1872 or PP_3544 or PP_4692
   Note: BioCyc: META:ALANINE-AMINOTRANSFERASE-RXN;META:RXN-13698
MetaNetX (MNX) Equation: MNXR32635
KEGG Reaction: R00258
RHEA: 19453;19454;19455;19456
UniPathway Reaction: UCR00258;UER00586

4. Aspartate transaminase, EC 2.6.1.1
   2-Oxoglutarate + L-Aspartate ⇌ L-Glutamate + Oxaloacetate  (cytosol)
   Genes: PP_0858 or PP_2209 or PP_3721 or PP_3786 or PP_4197 or PP_4692
   Note: BioCyc: META:ASPAMINOTRANS-RXN;META:RXN-13697
MetaNetX (MNX) Equation: MNXR32641
KEGG Reaction: R00355
RHEA: 21824;21825;21826;21827
UniPathway Reaction: UCR00355;UER01024

5. Aspartate semialdehyde dehydrogenase  irreversible, EC 1.2.1.11
   H+ + NADPH + 4-Phospho-L-aspartate → Phosphate + NADP+ + L-Aspartate 4-semialdehyde  (cytosol)
   Genes: PP_1989
   Note: BioCyc: META:ASPARTATE-SEMIALDEHYDE-DEHYDROGENASE-RXN
MetaNetX (MNX) Equation: MNXR832
KEGG Reaction: R02291
RHEA: 24284;24285;24286;24287
UniPathway Reaction: UCR02291;UER00016;UER00463;UER00464

6. L-asparaginase, EC 3.5.1.38
   H2O + L-Asparagine → Ammonium + L-Aspartate  (periplasm)
   Genes: PP_1160
   Note: MetaNetX (MNX) Equation: MNXR81754

7. L-asparaginase, EC 3.5.1.38
   H2O + L-Asparagine → Ammonium + L-Aspartate  (cytosol)
   Genes: PP_0495 or PP_1160
   Note: MetaNetX (MNX) Equation: MNXR81754

8. Asparagine synthase (glutamine-hydrolysing), EC 6.3.5.4
   ATP + H2O + L-Aspartate + L-Glutamine → L-Glutamate + H+ + AMP + Diphosphate + L-Asparagine  (cytosol)
   Genes: PP_1750
   Note: BioCyc: META:ASNSYNB-RXN
MetaNetX (MNX) Equation: MNXR33036
KEGG Reaction: R00578
RHEA: 12228;12229;12230;12231
UniPathway Reaction: UCR00578;UER00195

9. L-aspartate oxidase, EC 1.4.3.2
   H2O + O2 + L-Aspartate → Hydrogen peroxide + Ammonium + Oxaloacetate  (cytosol)
   Genes: PP_1426
   Note: MetaNetX (MNX) Equation: MNXR81763

10. L-aspartase, EC 4.3.1.1
   L-Aspartate → Ammonium + Fumarate  (cytosol)
   Genes: PP_5338
   Note: MetaNetX (MNX) Equation: MNXR81771